One subsystem of AGORA2 Aggregatibacter aphrophilus ATCC 33389, a genome-scale metabolic model of Aggregatibacter aphrophilus ATCC 33389, version 2.01: 11 reactions and 11 genes.

reaction | equation | compartment | EC | gene rule | PMID
(5-Glutamyl)-peptide:amino-acid 5-glutamyltransferase | L-3-Cyanoalanine + L-glutamate + proton <=> gamma-Glutamyl-beta-cyanoalanine + Water | cytosol | 2.3.2.2 | ATCC33389_RS04350 | -
(5-Glutamyl)-peptide:amino-acid 5-glutamyltransferase | L-3-Cyanoalanine + L-glutamate + 2 proton => gamma-Glutamyl-3-aminopropiononitrile + Carbon dioxide + Water | cytosol | 2.3.2.2 | ATCC33389_RS04350 | -
Alanyl Aminopeptidase (Cys-Gly) | L-cysteinylglycine + Water => L-cysteine + Glycine | cytosol | 3.4.11.1, 3.4.11.2, 3.4.11.23, 3.4.13.-, 3.4.13.18 | ATCC33389_RS02535 or ATCC33389_RS03390 or ATCC33389_RS01830 or ATCC33389_RS09725 or ATCC33389_RS06600 | -
Gamma-Glutamylcysteine Synthetase | ATP + L-cysteine + L-glutamate => ADP + gamma-L-Glutamyl-L-cysteine + proton + hydrogenphosphate | cytosol | 6.3.2.2 | ATCC33389_RS06955 | -
Glutathione Synthetase | ATP + gamma-L-Glutamyl-L-cysteine + Glycine => ADP + Reduced glutathione + proton + hydrogenphosphate | cytosol | 6.3.2.3 | ATCC33389_RS06955 | -
Glutathione: 15-HPETE oxidoreductase | 15(S)-HPETE(1-) + 2 Reduced glutathione <=> Oxidized glutathione + Water + (15S)-15-Hydroxy-5,8,11-cis-13-trans-eicosatetraenoate | cytosol | - | pgdx [WP_032995393.1] | -
glutathione disulfide reductase | 2 Reduced glutathione + Nicotinamide adenine dinucleotide phosphate <=> Oxidized glutathione + proton + Nicotinamide adenine dinucleotide phosphate - reduced | cytosol | 1.8.1.7 | ATCC33389_RS08060 | -
Glutathione Peroxidase | 2 Reduced glutathione + Hydrogen peroxide => Oxidized glutathione + 2 Water | cytosol | 1.11.1.9 | pgdx [WP_032995393.1] or pgdx [WP_032995393.1] | -
Glutathione:poly(4-glutamyl-cysteinyl)glycine 4-glutamylcysteinyltransferase | (gamma-Glutamylcysteine)n-glycine + Reduced glutathione <=> [Glu(-Cys)]n+1-Gly + Glycine | cytosol | - | ggt [WP_005703712.1] | -
Gamma-glutamyltransferase | L-cysteinylglycine + L-glutamate => Reduced glutathione + Water | cytosol | 2.3.2.2 | ATCC33389_RS04350 | -
trypanothione:hydroperoxide oxidoreductase | N1,N8-Bis(glutathionyl)spermidine + Hydroperoxide <=> Water + ROH + Trypanothione disulfide | cytosol | - | bcp [WP_005704310.1] | -

Subsystem: Glutathione metabolism